One subsystem of 936153.3 (emmamglass/PATHGENN), a genome-scale metabolic model of Enterococcus faecalis 62: 4 reactions and 12 genes.
The model file names no subsystems; reactions are grouped by the subsystem or pathway that their identifiers have in BiGG, VMH, KEGG or MetaCyc, so a group may be only a fragment of its pathway.
Identifiers like anm:GFC28_401 are KEGG genes, often of other species, which seem to stand in for this genome's matching genes.

- 5-Amino-6--5-phosphoribitylaminouracil + H2O => 4--1-D-Ribitylamino-5-aminouracil + Phosphate in the cytosol. 5-amino-6-(5-phosphoribitylamino)uracil phosphatase (EC 3.1.3.-, 3.1.3.104), encoded by anm:GFC28_401 or oih:OB2536 or efl:EF62_1477 or erm:EYR00_04730 or bql:LL3_03721 or vig:BKP57_17365 or efl:EF62_1476 or bpum:BW16_17355 or sscz:RN70_09385.
- ATP + Riboflavin <=> ADP + FMN in the cytosol. ATP:riboflavin 5'-phosphotransferase (EC 2.7.1.26), encoded by efl:EF62_1737 or sbr:SY1_23010 or clo:HMPREF0868_0253.
- ATP + FMN => PPi + FAD in the cytosol. ATP:FMN adenylyltransferase (EC 2.7.7.2), encoded by efl:EF62_1737 or sbr:SY1_23010 or clo:HMPREF0868_0253.
- H2O + FMN => Phosphate + H+ + Riboflavin in the cytosol. Fmn Hydrolase (EC 3.1.3.-, 3.1.3.102, 3.1.3.2), encoded by erm:EYR00_04730.

Genes: anm:GFC28_401, oih:OB2536, efl:EF62_1477, erm:EYR00_04730, bql:LL3_03721, vig:BKP57_17365, efl:EF62_1476, bpum:BW16_17355, sscz:RN70_09385, efl:EF62_1737, sbr:SY1_23010, clo:HMPREF0868_0253

Subsystem: Riboflavin metabolism